One subsystem of bin_219 (David-Lee86/min-com-choc), a genome-scale metabolic model of an organism or community that the file does not name: 3 reactions and 3 genes.

1. PHGPX
   2 glutathione + a hydroperoxy-fatty-acyl-[lipid] → glutathione disulfide + a hydroxy-fatty-acyl-[lipid] + H2O  (cytosol)

2. glutathione:NADP+ oxidoreductase
   glutathione disulfide + NADPH + H+ → 2 glutathione + NADP+  (cytosol)
   Genes: (bin_219_contig30_25361_25852_-) or (bin_219_contig30_25924_26754_-)

3. Glutathione:hydrogen-peroxide oxidoreductase
   2 glutathione + hydrogen peroxide → glutathione disulfide + 2 H2O  (cytosol)
   Genes: bin_219_contig29_79699_79878_+

Subsystem: glutathione-peroxide redox reactions